Selenocompound metabolism in Rothia dentocariosa
Subsystem of 2047.689 (emmamglass/Bacterial_Pathogens_GENRE_Database), a genome-scale metabolic model of Rothia dentocariosa. It holds 9 reactions and 21 genes.
The model file names no subsystems; reactions are grouped by the subsystem or pathway that their identifiers have in BiGG, VMH, KEGG or MetaCyc, so a group may be only a fragment of its pathway.
The model names genes by KEGG entries, such as bprs:CK3_07190. These are probably homologs, not this organism's own genes.

reaction | equation | compartment | EC | gene rule | PMID
Hydrogen selenide:NADP+ oxidoreductase | 3 NADPH + Selenite + 4 H+ <=> 3 H2O + 3 NADP + Selenide | cytosol | 1.8.1.-, 1.8.1.9 | bprs:CK3_07190 or rdn:HMPREF0733_10913 or eol:Emtol_0224 or req:REQ_25220 or psim:KR76_26690 | -
Selenide,Water Dikinase | H2O + ATP + Selenide <=> Selenophosphate + Phosphate + AMP + H+ | cytosol | 2.7.9.3 | abo:ABO_1725 | -
CHLREDRAFT_179884 aminotransferase-like protein [SP:A8JGE3_CHLRE] | Selenocysteine + AH2 <=> L-Alanine + Selenide + A | cytosol | 4.4.1.16 | cuj:CUL131002_1183c or rdn:HMPREF0733_11444 or rvi:RVIR1_05940 | -
methaneselenol:NADP+ oxidoreductase | Methylselenic acid + 2 NADPH + 3 H+ <=> Methaneselenol + 2 H2O + 2 NADP | cytosol | 1.8.1.9 | bprs:CK3_07190 or rdn:HMPREF0733_10913 or eol:Emtol_0224 or req:REQ_25220 or psim:KR76_26690 | -
ATP:selenate adenylyltransferase | Selenate + ATP <=> PPi + Adenylylselenate | cytosol | 2.7.7.4 | lagg:B0E33_03325 or brc:BCCGELA001_32535 or nio:NITINOP_1277 or psim:KR76_22530 or brk:CWS35_01960 or pmob:HG718_01310 | -
O-phosphorylhomoserine phosphate-lyase (adding selenocysteine) | O-Phosphorylhomoserine + Selenocysteine <=> Selenocystathionine + Phosphate | cytosol | 2.5.1.48 | rdn:HMPREF0733_11261 | -
Selenocystathionine L-homocysteine-lyase (deaminating) | H2O + Selenocystathionine <=> NH3 + Pyruvate + Selenohomocysteine | cytosol | 4.4.1.8 | fpe:Ferpe_0257 or fia:NA23_01565 | -
5-methyltetrahydropteroyltri-L-glutamate:L-selenohomocysteine Se-methyltransferase | Selenohomocysteine + 5-Methyltetrahydropteroyltri-L-glutamate <=> Selenomethionine + Tetrahydropteroyltri-L-glutamate | cytosol | 2.1.1.13, 2.1.1.14 | raj:RA11412_0319 or gry:D7I44_01340 | -
Selenomethionine:tRNAMet ligase (AMP-forming) | ATP + 2 H+ + Selenomethionine + tRNA(Met) <=> Selenomethionyl-tRNA(Met) + PPi + AMP | cytosol | 6.1.1.10 | rdn:HMPREF0733_12196 | -

Genes: bprs:CK3_07190, rdn:HMPREF0733_10913, eol:Emtol_0224, req:REQ_25220, psim:KR76_26690, raj:RA11412_0319, gry:D7I44_01340, abo:ABO_1725, lagg:B0E33_03325, brc:BCCGELA001_32535, nio:NITINOP_1277, psim:KR76_22530, brk:CWS35_01960, pmob:HG718_01310, rdn:HMPREF0733_12196, rdn:HMPREF0733_11261, fpe:Ferpe_0257, fia:NA23_01565, cuj:CUL131002_1183c, rdn:HMPREF0733_11444, rvi:RVIR1_05940